PHAs Metabolism in an organism or community that the file does not name
Subsystem of SRR9205872.asm1 (Gibbons-Lab/2021_microbiome_course_data), a genome-scale metabolic model of an organism or community that the file does not name. It holds 95 reactions and 3 genes.
The model file names no subsystems; reactions are grouped by the subsystem or pathway that their identifiers have in BiGG, VMH, KEGG or MetaCyc, so a group may be only a fragment of its pathway.

1. 3 Hydroxyacyl ACPCoA Transacylase (3HAACOAT80)
   (R)-3-Hydroxyoctanoyl-[acyl-carrier protein] + CoA ⇌ Acyl carrier protein + (R)-Hydroxyoctanoyl-CoA  (cytosol)

2. 3 hydroxyacyl Coa dehydratase   3R  3 hydroxyoctanoyl CoA (RECOAH3)
   (R)-Hydroxyoctanoyl-CoA ⇌ H2O + Trans-Oct-2-enoyl-CoA  (cytosol)
   Genes: k141_343_47

3. R hydroxy acyl CoA thioesterase  C80 (RHACOAE80)
   (R)-Hydroxyoctanoyl-CoA + H2O → 3 hydroxyoctanoic acid + CoA + H+  (cytosol)

4. R 3 Hydroxyacid Acyl CoA Synthetase  C80 (ACSPHAC80)
   3 hydroxyoctanoic acid + ATP + CoA → (R)-Hydroxyoctanoyl-CoA + AMP + Diphosphate  (cytosol)
   Genes: k141_1185_74

5. 3R  3 Hydroxyacyl CoANADP oxidoreductase (RHACOAR80), EC 1.1.1.36
   3-Oxooctanoyl-CoA + H+ + NADPH ⇌ (R)-Hydroxyoctanoyl-CoA + NADP+  (cytosol)
   Genes: k141_595_5

6. R 3 Hydroxyacid Acyl CoA Synthetase  C40 (ACSPHAC40)
   ATP + (R)-3-Hydroxybutanoate + CoA → (R)-3-Hydroxybutyryl-CoA + AMP + Diphosphate  (cytosol)
   Genes: k141_1185_74

7. 3R  3 Hydroxyacyl CoANADP oxidoreductase (RHACOAR100), EC 1.1.1.36
   3-Oxodecanoyl-CoA + H+ + NADPH ⇌ (R)-Hydroxydecanoyl-CoA + NADP+  (cytosol)
   Genes: k141_595_5

8. 3 hydroxyacyl Coa dehydratase   3R  3 hydroxydecanoyl CoA (RECOAH4)
   (R)-Hydroxydecanoyl-CoA ⇌ Trans-Dec-2-enoyl-CoA + H2O  (cytosol)
   Genes: k141_343_47

9. R hydroxy acyl CoA thioesterase  C100 (RHACOAE100)
   (R)-Hydroxydecanoyl-CoA + H2O → 3 hydroxydecanoic acid + CoA + H+  (cytosol)

10. R 3 Hydroxyacid Acyl CoA Synthetase  C100 (ACSPHAC100)
   3 hydroxydecanoic acid + ATP + CoA → (R)-Hydroxydecanoyl-CoA + AMP + Diphosphate  (cytosol)
   Genes: k141_1185_74

11. 3R  3 Hydroxyacyl CoANADP oxidoreductase (RHACOAR101)
   3 oxo 4Z decenoyl CoA + H+ + NADPH ⇌ 3 Hydroxy 4Z decenoyl CoA + NADP+  (cytosol)
   Genes: k141_595_5

12. 3 hydroxyacyl Coa dehydratase   R  3 hydroxy  4Z  decenyl CoA (RECOAH26)
   3 Hydroxy 4Z decenoyl CoA ⇌ 2 trans 4 cis decadienoyl CoA + H2O  (cytosol)
   Genes: k141_343_47

13. R hydroxy phenyl acyl CoA thioesterase  C101 (RHACOAEP101)
   3 Hydroxy 4Z decenoyl CoA + H2O → 3 Hydroxy 4Z decenic acid + CoA + H+  (cytosol)

14. R 3 Hydroxyacid Acyl CoA Synthetase  C101 (ACSPHAC101)
   3 Hydroxy 4Z decenic acid + ATP + CoA → 3 Hydroxy 4Z decenoyl CoA + AMP + Diphosphate  (cytosol)
   Genes: k141_1185_74

15. R  Hydroxyacyl CoANADP oxidoreductase (RHACOAR120)
   3-Oxododecanoyl-CoA + H+ + NADPH ⇌ (R)-3-Hydroxydodecanoyl-CoA + NADP+  (cytosol)
   Genes: k141_595_5

16. 3 hydroxyacyl Coa dehydratase   3R  3 hydroxydodecanoyl CoA (RECOAH5)
   (R)-3-Hydroxydodecanoyl-CoA ⇌ Trans-Dodec-2-enoyl-CoA + H2O  (cytosol)
   Genes: k141_343_47

17. R hydroxy acyl CoA thioesterase  C120 (RHACOAE120)
   (R)-3-Hydroxydodecanoyl-CoA + H2O → 3 Hydroxydodecanoic acid + CoA + H+  (cytosol)

18. R 3 Hydroxyacid Acyl CoA Synthetase  C120 (ACSPHAC120)
   3 Hydroxydodecanoic acid + ATP + CoA → (R)-3-Hydroxydodecanoyl-CoA + AMP + Diphosphate  (cytosol)
   Genes: k141_1185_74

19. R  Hydroxyacyl CoANADP oxidoreductase (RHACOAR121d5)
   3 oxo 5Z dodedecenyl CoA + H+ + NADPH ⇌ (R)-Hydroxydodecanoyl-5-en-CoA + NADP+  (cytosol)
   Genes: k141_595_5

20. 3 hydroxyacyl Coa dehydratase   3R  3 hydroxy  5Z  dodedecenyl CoA (RECOAH22)
   (R)-Hydroxydodecanoyl-5-en-CoA ⇌ Trans cis dodedeca 2 5 dienoyl CoA + H2O  (cytosol)
   Genes: k141_343_47

21. R hydroxy acyl CoA thioesterase  C121 (RHACOAE121)
   (R)-Hydroxydodecanoyl-5-en-CoA + H2O → 3 Hydroxydodecanoic 5 en acid + CoA + H+  (cytosol)

22. R 3 Hydroxyacid Acyl CoA Synthetase  C121 (ACSPHAC121)
   3 Hydroxydodecanoic 5 en acid + ATP + CoA → (R)-Hydroxydodecanoyl-5-en-CoA + AMP + Diphosphate  (cytosol)
   Genes: k141_1185_74

23. R  Hydroxyacyl CoANADP oxidoreductase (RHACOAR121d6)
   3 oxo 6Z dodedecenyl CoA + H+ + NADPH ⇌ 3 hydroxy 6Z dodedecenyl CoA + NADP+  (cytosol)
   Genes: k141_595_5

24. 3 hydroxyacyl Coa dehydratase   R  3 hydroxy  6Z  dodedecenyl CoA (RECOAH25)
   3 hydroxy 6Z dodedecenyl CoA ⇌ Trans cis dodedec 2 6 dienoyl CoA + H2O  (cytosol)
   Genes: k141_343_47

25. R hydroxy acyl CoA thioesterase  C121d6 (RHACOAE121d6)
   3 hydroxy 6Z dodedecenyl CoA + H2O → 3 Hydroxydodecanoic 6 en acid + CoA + H+  (cytosol)

26. R 3 Hydroxyacid Acyl CoA Synthetase  C121d6 (ACSPHAC121d6)
   3 Hydroxydodecanoic 6 en acid + ATP + CoA → 3 hydroxy 6Z dodedecenyl CoA + AMP + Diphosphate  (cytosol)
   Genes: k141_1185_74

27. 3R  3 Hydroxyacyl CoANADP oxidoreductase (RHACOAR140), EC 1.1.1.36
   3-Oxotetradecanoyl-CoA + H+ + NADPH ⇌ (R)-3-hydroxytetradecanoyl-coa + NADP+  (cytosol)
   Genes: k141_595_5

28. 3 hydroxyacyl Coa dehydratase   3R  3 hydroxytetradecanoyl CoA (RECOAH6)
   (R)-3-hydroxytetradecanoyl-coa ⇌ H2O + Trans-Tetradec-2-enoyl-CoA  (cytosol)
   Genes: k141_343_47

29. R hydroxy acyl CoA thioesterase  C140 (RHACOAE140)
   (R)-3-hydroxytetradecanoyl-coa + H2O → 3 Hydroxytetradecanoic acid + CoA + H+  (cytosol)

30. R 3 Hydroxyacid Acyl CoA Synthetase  C140 (ACSPHAC140)
   3 Hydroxytetradecanoic acid + ATP + CoA → (R)-3-hydroxytetradecanoyl-coa + AMP + Diphosphate  (cytosol)
   Genes: k141_1185_74

31. R  Hydroxyacyl CoANADP oxidoreductase (RHACOAR141d5)
   3 oxo 5Z tetradecenyl CoA + H+ + NADPH ⇌ 3 hydroxy 5Z tetradecenyl CoA + NADP+  (cytosol)
   Genes: k141_595_5

32. 3 hydroxyacyl Coa dehydratase   3R  3 hydroxy  5Z  tetradecenyl CoA (RECOAH23)
   3 hydroxy 5Z tetradecenyl CoA ⇌ H2O + Trans cis tetradeca 2 5 dienoyl CoA  (cytosol)
   Genes: k141_343_47

33. R hydroxy acyl CoA thioesterase  C141 (RHACOAE141d5)
   3 hydroxy 5Z tetradecenyl CoA + H2O → 3 hydroxy 5Z tetradecenic acid + CoA + H+  (cytosol)

34. R 3 Hydroxyacid Acyl CoA Synthetase  C141 (ACSPHAC141d5)
   3 hydroxy 5Z tetradecenic acid + ATP + CoA → 3 hydroxy 5Z tetradecenyl CoA + AMP + Diphosphate  (cytosol)
   Genes: k141_1185_74

35. R  Hydroxyacyl CoANADP oxidoreductase (RHACOAR141d7)
   3 oxo 7Z tetradecenyl CoA + H+ + NADPH ⇌ (R)-3-hydroxy-cis-myristol-7-eoyl-CoA + NADP+  (cytosol)
   Genes: k141_595_5

36. 3 hydroxyacyl Coa dehydratase   3R  3 hydroxy  7Z  tetradecenyl CoA (RECOAH21)
   (R)-3-hydroxy-cis-myristol-7-eoyl-CoA ⇌ H2O + Trans cis tetradeca 2 7 dienoyl CoA  (cytosol)
   Genes: k141_343_47

37. R hydroxy acyl CoA thioesterase  C141 (RHACOAE141)
   (R)-3-hydroxy-cis-myristol-7-eoyl-CoA + H2O → 3 hydroxy cis myristol 7 en + CoA + H+  (cytosol)

38. R 3 Hydroxyacid Acyl CoA Synthetase  C141 (ACSPHAC141)
   3 hydroxy cis myristol 7 en + ATP + CoA → (R)-3-hydroxy-cis-myristol-7-eoyl-CoA + AMP + Diphosphate  (cytosol)
   Genes: k141_1185_74

39. R  Hydroxyacyl CoANADP oxidoreductase (RHACOAR142)
   3 oxo 5Z 8Z tetradec dienyl CoA + H+ + NADPH ⇌ 3 hydroxy 5Z 8Z tetradecedienyl CoA + NADP+  (cytosol)
   Genes: k141_595_5

40. 3 hydroxyacyl Coa dehydratase   3R  3 hydroxy 5Z 8Z  tetradecedienyl CoA (RECOAH24)
   3 hydroxy 5Z 8Z tetradecedienyl CoA ⇌ H2O + Trans cis cis tetradec 2 5 8 trienoyl CoA  (cytosol)
   Genes: k141_343_47

41. R hydroxy acyl CoA thioesterase  C142 (RHACOAE142)
   3 hydroxy 5Z 8Z tetradecedienyl CoA + H2O → 3 hydroxy 5Z 8Z tetradecedienic acid + CoA + H+  (cytosol)

42. R 3 Hydroxyacid Acyl CoA Synthetase  C142 (ACSPHAC142)
   3 hydroxy 5Z 8Z tetradecedienic acid + ATP + CoA → 3 hydroxy 5Z 8Z tetradecedienyl CoA + AMP + Diphosphate  (cytosol)
   Genes: k141_1185_74

43. 3R  3 Hydroxyacyl CoANADP oxidoreductase (RHACOAR60), EC 1.1.1.36
   3-Oxohexanoyl-CoA + H+ + NADPH ⇌ (R)-Hydroxyhexanoyl-CoA + NADP+  (cytosol)
   Genes: k141_595_5

44. 3 hydroxyacyl Coa dehydratase   3R  3 hydroxyhexanoyl CoA (RECOAH2)
   (R)-Hydroxyhexanoyl-CoA ⇌ H2O + Trans-Hex-2-enoyl-CoA  (cytosol)
   Genes: k141_343_47

45. R hydroxy acyl CoA thioesterase  C60 (RHACOAE60)
   (R)-Hydroxyhexanoyl-CoA + H2O → 3 hydroxyhexanoic acid + CoA + H+  (cytosol)

46. R 3 Hydroxyacid Acyl CoA Synthetase  C60 (ACSPHAC60)
   3 hydroxyhexanoic acid + ATP + CoA → (R)-Hydroxyhexanoyl-CoA + AMP + Diphosphate  (cytosol)
   Genes: k141_1185_74

47. 3R  3 Hydroxyacyl CoANADP oxidoreductase (RHACOAR70)
   3 oxoheptanoyl CoA + H+ + NADPH ⇌ 3 Hydroxyheptanoyl CoA + NADP+  (cytosol)
   Genes: k141_595_5

48. 3 hydroxyacyl Coa dehydratase   3R  3 hydroxyheptanoyl CoA (RECOAH9)
   3 Hydroxyheptanoyl CoA ⇌ H2O + Hep 2 enoyl CoA  (cytosol)
   Genes: k141_343_47

49. R hydroxy acyl CoA thioesterase  C70 (RHACOAE70)
   3 Hydroxyheptanoyl CoA + H2O → 3 hydroxyheptanoic acid + CoA + H+  (cytosol)

50. R 3 Hydroxyacid Acyl CoA Synthetase  C70 (ACSPHAC70)
   3 hydroxyheptanoic acid + ATP + CoA → 3 Hydroxyheptanoyl CoA + AMP + Diphosphate  (cytosol)
   Genes: k141_1185_74

51. 3R  3 Hydroxyacyl CoANADP oxidoreductase (RHACOAR90)
   3 Oxononanoyl CoA + H+ + NADPH ⇌ 3 Hydroxynonanoyl CoA + NADP+  (cytosol)
   Genes: k141_595_5

52. 3 hydroxyacyl Coa dehydratase   3R  3 hydroxynonanoyl CoA (RECOAH10)
   3 Hydroxynonanoyl CoA ⇌ H2O + Nona 2 enoyl CoA  (cytosol)
   Genes: k141_343_47

53. R hydroxy acyl CoA thioesterase  C90 (RHACOAE90)
   3 Hydroxynonanoyl CoA + H2O → 3 hydroxynonanoic acid + CoA + H+  (cytosol)

54. R 3 Hydroxyacid Acyl CoA Synthetase  C90 (ACSPHAC90)
   3 hydroxynonanoic acid + ATP + CoA → 3 Hydroxynonanoyl CoA + AMP + Diphosphate  (cytosol)
   Genes: k141_1185_74

55. R  Hydroxyacyl CoANADP oxidoreductase (RHACOARP100)
   3 Oxophenyldecanoyl CoA + H+ + NADPH ⇌ 3 Hydroxyphenyldecanoyl CoA + NADP+  (cytosol)
   Genes: k141_595_5

56. 3 hydroxyacyl Coa dehydratase   3R  3 hydroxyphenyldecanoyl CoA (RECOAH11)
   3 Hydroxyphenyldecanoyl CoA ⇌ H2O + Phenyl deca 2 enoyl CoA  (cytosol)
   Genes: k141_343_47

57. R hydroxy phenyl acyl CoA thioesterase  Phenyl C100 (RHACOAEP100)
   3 Hydroxyphenyldecanoyl CoA + H2O → 3 Hydroxy 10 phenyldecanoic acid + CoA + H+  (cytosol)

58. R 3 Hydroxyacid Acyl CoA Synthetase  Phenyl C100 (ACSPHACP100)
   3 Hydroxy 10 phenyldecanoic acid + ATP + CoA → 3 Hydroxyphenyldecanoyl CoA + AMP + Diphosphate  (cytosol)
   Genes: k141_1185_74

59. R  Hydroxyacyl CoANADP oxidoreductase (RHACOARP40)
   3 Oxophenylbutanoyl CoA + H+ + NADPH ⇌ 3 Hydroxyphenylbutanoyl CoA + NADP+  (cytosol)
   Genes: k141_595_5

60. 3 hydroxyacyl Coa dehydratase   3R  3 hydroxyphenylbutanoyl CoA (RECOAH17)
   3 Hydroxyphenylbutanoyl CoA ⇌ H2O + 4 Phenyl but 2 enoyl CoA  (cytosol)
   Genes: k141_343_47

61. R hydroxy phenyl acyl CoA thioesterase  Phenyl C40 (RHACOAEP40)
   3 Hydroxyphenylbutanoyl CoA + H2O → 3 Hydroxyphenylbutanoic acid + CoA + H+  (cytosol)

62. R 3 Hydroxyacid Acyl CoA Synthetase  Phenyl C40 (ACSPHACP40)
   3 Hydroxyphenylbutanoic acid + ATP + CoA → 3 Hydroxyphenylbutanoyl CoA + AMP + Diphosphate  (cytosol)
   Genes: k141_1185_74

63. R  Hydroxyacyl CoANADP oxidoreductase (RHACOARP50)
   3 Oxophenylpentanoyl CoA + H+ + NADPH ⇌ 3 Hydroxyphenylpentanoyl CoA + NADP+  (cytosol)
   Genes: k141_595_5

64. 3 hydroxyacyl Coa dehydratase   3R  3 hydroxyphenylpentanoyl CoA (RECOAH16)
   3 Hydroxyphenylpentanoyl CoA ⇌ H2O + Phenyl pent 2 enoyl CoA  (cytosol)
   Genes: k141_343_47

65. R hydroxy phenyl acyl CoA thioesterase  Phenyl C50 (RHACOAEP50)
   3 Hydroxyphenylpentanoyl CoA + H2O → 3 Hydroxy 5 phenylpentanoic acic + CoA + H+  (cytosol)

66. R 3 Hydroxyacid Acyl CoA Synthetase  Phenyl C50 (ACSPHACP50)
   3 Hydroxy 5 phenylpentanoic acic + ATP + CoA → 3 Hydroxyphenylpentanoyl CoA + AMP + Diphosphate  (cytosol)
   Genes: k141_1185_74

67. R  Hydroxyacyl CoANADP oxidoreductase (RHACOARP60)
   3 Oxophenylhexanoyl CoA + H+ + NADPH ⇌ 3 Hydroxyphenylhexanoyl CoA + NADP+  (cytosol)
   Genes: k141_595_5

68. 3 hydroxyacyl Coa dehydratase   3R  3 hydroxyphenylhexanoyl CoA (RECOAH15)
   3 Hydroxyphenylhexanoyl CoA ⇌ H2O + Phenyl hexa 2 enoyl CoA  (cytosol)
   Genes: k141_343_47

69. R hydroxy phenyl acyl CoA thioesterase  Phenyl C60 (RHACOAEP60)
   3 Hydroxyphenylhexanoyl CoA + H2O → 3 Hydroxy 6 phenylhexanoic acid + CoA + H+  (cytosol)

70. R 3 Hydroxyacid Acyl CoA Synthetase  Phenyl C60 (ACSPHACP60)
   3 Hydroxy 6 phenylhexanoic acid + ATP + CoA → 3 Hydroxyphenylhexanoyl CoA + AMP + Diphosphate  (cytosol)
   Genes: k141_1185_74

71. R  Hydroxyacyl CoANADP oxidoreductase (RHACOARP70)
   3 Oxophenylheptanoyl CoA + H+ + NADPH ⇌ 3 Hydroxyphenylheptanoyl CoA + NADP+  (cytosol)
   Genes: k141_595_5

72. 3 hydroxyacyl Coa dehydratase   3R  3 hydroxyphenylheptanoyl CoA (RECOAH14)
   3 Hydroxyphenylheptanoyl CoA ⇌ H2O + Phenyl hepta 2 enoyl CoA  (cytosol)
   Genes: k141_343_47

73. R hydroxy phenyl acyl CoA thioesterase  Phenyl C70 (RHACOAEP70)
   3 Hydroxyphenylheptanoyl CoA + H2O → 3 Hydroxy 7 phenylheptanoic acid + CoA + H+  (cytosol)

74. R 3 Hydroxyacid Acyl CoA Synthetase  Phenyl C70 (ACSPHACP70)
   3 Hydroxy 7 phenylheptanoic acid + ATP + CoA → 3 Hydroxyphenylheptanoyl CoA + AMP + Diphosphate  (cytosol)
   Genes: k141_1185_74

75. R  Hydroxyacyl CoANADP oxidoreductase (RHACOARP80)
   3 Oxophenyloctanoyl CoA + H+ + NADPH ⇌ 3 Hydroxyphenyloctanoyl CoA + NADP+  (cytosol)
   Genes: k141_595_5

76. 3 hydroxyacyl Coa dehydratase   3R  3 hydroxyphenyloctanoyl CoA (RECOAH13)
   3 Hydroxyphenyloctanoyl CoA ⇌ H2O + Phenyl octa 2 enoyl CoA  (cytosol)
   Genes: k141_343_47

77. R hydroxy phenyl acyl CoA thioesterase  Phenyl C80 (RHACOAEP80)
   3 Hydroxyphenyloctanoyl CoA + H2O → 3 Hydroxy 8 phenyloctanoic acid + CoA + H+  (cytosol)

78. R 3 Hydroxyacid Acyl CoA Synthetase  Phenyl C80 (ACSPHACP80)
   3 Hydroxy 8 phenyloctanoic acid + ATP + CoA → 3 Hydroxyphenyloctanoyl CoA + AMP + Diphosphate  (cytosol)
   Genes: k141_1185_74

79. R  Hydroxyacyl CoANADP oxidoreductase (RHACOARP90)
   3 Oxophenylnonanoyl CoA + H+ + NADPH ⇌ 3 Hydroxyphenylnonanoyl CoA + NADP+  (cytosol)
   Genes: k141_595_5

80. 3 hydroxyacyl Coa dehydratase   3R  3 hydroxyphenylnonanoyl CoA (RECOAH12)
   3 Hydroxyphenylnonanoyl CoA ⇌ H2O + Phenyl nona 2 enoyl CoA  (cytosol)
   Genes: k141_343_47

81. R hydroxy phenyl acyl CoA thioesterase  Phenyl C90 (RHACOAEP90)
   3 Hydroxyphenylnonanoyl CoA + H2O → 3 Hydroxy 9 phenylnonanoic acid + CoA + H+  (cytosol)

82. R 3 Hydroxyacid Acyl CoA Synthetase  Phenyl C90 (ACSPHACP90)
   3 Hydroxy 9 phenylnonanoic acid + ATP + CoA → 3 Hydroxyphenylnonanoyl CoA + AMP + Diphosphate  (cytosol)
   Genes: k141_1185_74

83. R  Hydroxyacyl CoANADP oxidoreductase (RHACOART60)
   3 Oxo 6 acetylthiohexanoyl CoA + H+ + NADPH ⇌ 3 Hydroxy 6 acetylthiohexanoyl CoA + NADP+  (cytosol)
   Genes: k141_595_5

84. 3 hydroxyacyl Coa dehydratase   3R  3 hydroxy 6 acetylthiohexanoyl CoA (RECOAH19)
   3 Hydroxy 6 acetylthiohexanoyl CoA ⇌ 6 acetylthiohex 2 enoyl CoA + H2O  (cytosol)
   Genes: k141_343_47

85. R hydroxy acetylthio acyl CoA thioesterase  Acetylthio C60 (RHACOAET60)
   3 Hydroxy 6 acetylthiohexanoyl CoA + H2O → 3 Hydroxy 6acetylthiohexanoic acid + CoA + H+  (cytosol)

86. R 3 Hydroxyacid Acyl CoA Synthetase  Acetylthio C60 (ACSPHACT60)
   3 Hydroxy 6acetylthiohexanoic acid + ATP + CoA → 3 Hydroxy 6 acetylthiohexanoyl CoA + AMP + Diphosphate  (cytosol)
   Genes: k141_1185_74

87. R 3 Hydroxyacid Acyl CoA Synthetase  C160 (ACSPHAC160)
   3 Hydroxyhexadecanoic acid + ATP + CoA → 3 Hydroxyhexadecanoyl CoA + AMP + Diphosphate  (cytosol)
   Genes: k141_1185_74

88. 3 hydroxyacyl Coa dehydratase   3R  3 hydroxyhexadecanoyl CoA (RECOAH7)
   3 Hydroxyhexadecanoyl CoA ⇌ H2O + Trans-Hexadec-2-enoyl-CoA  (cytosol)
   Genes: k141_343_47

89. R hydroxy acyl CoA thioesterase  C160 (RHACOAE160)
   3 Hydroxyhexadecanoyl CoA + H2O → 3 Hydroxyhexadecanoic acid + CoA + H+  (cytosol)

90. R 3 Hydroxyacid Acyl CoA Synthetase  C50 (ACSPHAC50)
   3 Hydroxypentanoic acid + ATP + CoA → 3 Hydroxpypentoyl CoA + AMP + Diphosphate  (cytosol)
   Genes: k141_1185_74

91. 3 hydroxyacyl Coa dehydratase   3R  3 hydroxypentanoyl CoA (RECOAH8)
   3 Hydroxpypentoyl CoA ⇌ H2O + Pent-2-enoyl-CoA  (cytosol)
   Genes: k141_343_47

92. R hydroxy acyl CoA thioesterase  C50 (RHACOAE50)
   3 Hydroxpypentoyl CoA + H2O → 3 Hydroxypentanoic acid + CoA + H+  (cytosol)

93. R 3 Hydroxyacid Acyl CoA Synthetase  Acetylthio C40 (ACSPHACT40)
   3 Hydroxy 4 acetylthiobutanoic acid + ATP + CoA → 3 Hydroxy 4 acetylthiobutanyl CoA + AMP + Diphosphate  (cytosol)
   Genes: k141_1185_74

94. 3 hydroxyacyl Coa dehydratase   3R  3 hydroxy 4 acetylthiobutanoyl CoA (RECOAH20)
   3 Hydroxy 4 acetylthiobutanyl CoA ⇌ 4 acetylthiobut 2 enoyl CoA + H2O  (cytosol)
   Genes: k141_343_47

95. R hydroxy acetylthio acyl CoA thioesterase  Acetylthio C40 (RHACOAET40)
   3 Hydroxy 4 acetylthiobutanyl CoA + H2O → 3 Hydroxy 4 acetylthiobutanoic acid + CoA + H+  (cytosol)